L_lactis_3A (DriesClose/Validation-PaRMMoSaHN): pyruvate fermentation to acetate VIII
Organism: an organism or community that the file does not name
3 reactions and 6 genes.

- H+ + Pyruvate + TPP → CO2 + 2-Hydroxyethyl-ThPP in the cytosol. pyruvate:thiamin diphosphate acetaldehydetransferase (decarboxylating) (EC 2.2.1.6, 4.1.3.18), encoded by EABAIN_00235 and (EABAIN_00240 or EABAIN_06480) and (EABAIN_06315 or EABAIN_06475 or EABAIN_11345). KEGG R00014; MetaNetX MNXR102428.
- H2O + NADP + Acetaldehyde → 2 H+ + NADPH + Acetate in the cytosol. Acetaldehyde:NADP+ oxidoreductase (EC 1.2.1.4), no gene assigned. KEGG R00711; MetaNetX MNXR95750.
- H2O + NADP + 6-Oxohexanoate ⇌ 2 H+ + NADPH + Adipate in the cytosol. 6-Oxohexanoate:NADP oxidoreductase (EC 1.2.1.4), no gene assigned. KEGG R05099; MetaNetX MNXR109317.

Genes: EABAIN_00235, EABAIN_00240, EABAIN_06480, EABAIN_06315, EABAIN_06475, EABAIN_11345